blankName (saracardoso/Metabolic_Models): Vitamin A metabolism
Organism: Homo sapiens
6 reactions and 7 genes.

- PC-LD pool + retinol => 2-lysolecithin pool + retinyl-ester in the cytosol. Lecithin Retinol Acyltransferase, encoded by LRAT. PMID 14596594, 1503811, 15474300. MetaNetX MNXR101235.
- 11-cis-retinol + PC-LD pool => 2-lysolecithin pool + retinyl-ester in the cytosol. Lecithin Retinol Acyltransferase (11-Cis) (EC 1.14.14.1), no gene assigned. PMID 1503811. MetaNetX MNXR101236. Closed in the default model.
- 9-cis-retinol + PC-LD pool => 2-lysolecithin pool + Fatty Acid 9-Cis-Retinol in the cytosol. Lecithin Retinol Acyltransferase (9-Cis) (EC 5.4.99.7), no gene assigned. PMID 1503811. MetaNetX MNXR101238. Closed in the default model.
- 9-cis-retinol + NADP+ => 9-cis-retinal + H+ + NADPH in the cytosol. Retinol Dehydrogenase (9-Cis, NADPH) (EC 1.1.1.105), encoded by RDH11 or RDH8 or RDH12 or RDH13 or SDR16C5 or RDH14. PMID 12226107, 12372410, 12435598, 1503811, 15258582, 15322982. Rhea 54917, 54916; MetaNetX MNXR103442. Closed in the default model.
- 9-cis-retinal + H+ + NADPH + O2 => 4-OH-retinal + H2O + NADP+ in the cytosol. RE1906C (EC 2.5.1.18), no gene assigned. PMID 9647871. MetaNetX MNXR103569. Closed in the default model.
- 11-cis-retinal + H+ + NADPH + O2 => 4-OH-9-cis-retinal + H2O + NADP+ in the cytosol. RE1905C (EC 2.5.1.18), no gene assigned. PMID 9647871. MetaNetX MNXR103567. Closed in the default model.

Genes: LRAT, RDH11, RDH8, RDH12, RDH13, SDR16C5, RDH14